Lipoic acid metabolism - Bacillus sp. 275
KEGG pathway bazs00785
Organism: Bacillus sp. 275 (Prokaryotes > Bacteria > Bacilli > Bacillus)
Genes are placed on KEGG's reference pathway by orthology. The organism may not use every step.
Class: Metabolism > Metabolism of cofactors and vitamins

[Pyruvate oxidation, pyruvate => acetyl-CoA (module M00307, complete in this genome)]
1) Pyruvate + Thiamin diphosphate => 2-(alpha-Hydroxyethyl)thiamine diphosphate. Pyruvate + Thiamin diphosphate <=> 2-(alpha-Hydroxyethyl)thiamine diphosphate + CO2 (R00014, EC 1.2.4.1). Catalysed by pyruvate dehydrogenase E1 component subunit alpha: BZ167_02125; pyruvate dehydrogenase E1 component subunit beta: BZ167_02120.
2) 2-(alpha-Hydroxyethyl)thiamine diphosphate + Enzyme N6-(lipoyl)lysine <=> [Dihydrolipoyllysine-residue acetyltransferase] S-acetyldihydrolipoyllysine + Thiamin diphosphate (R03270, EC 1.2.4.1). Catalysed by pyruvate dehydrogenase E1 component subunit alpha: BZ167_02125; pyruvate dehydrogenase E1 component subunit beta: BZ167_02120.
3) [Dihydrolipoyllysine-residue acetyltransferase] S-acetyldihydrolipoyllysine => Acetyl-CoA + Enzyme N6-(dihydrolipoyl)lysine. Acetyl-CoA + Enzyme N6-(dihydrolipoyl)lysine <=> CoA + [Dihydrolipoyllysine-residue acetyltransferase] S-acetyldihydrolipoyllysine (R02569, EC 2.3.1.12). Catalysed by pyruvate dehydrogenase E2 component (dihydrolipoyllysine-residue acetyltransferase): BZ167_02115, BZ167_05525.
* Alternative to steps 1-3: Pyruvate => Acetyl-CoA. Pyruvate + CoA + NAD+ <=> Acetyl-CoA + CO2 + NADH + H+ (R00209, EC 1.2.1.104). Catalysed by pyruvate dehydrogenase E1 component subunit alpha: BZ167_02125; pyruvate dehydrogenase E1 component subunit beta: BZ167_02120; dihydrolipoyl dehydrogenase: BZ167_02110, BZ167_05520, BZ167_17930; pyruvate dehydrogenase E2 component (dihydrolipoyllysine-residue acetyltransferase): BZ167_02115, BZ167_05525.
4) Enzyme N6-(dihydrolipoyl)lysine <=> Enzyme N6-(lipoyl)lysine. Enzyme N6-(dihydrolipoyl)lysine + NAD+ <=> Enzyme N6-(lipoyl)lysine + NADH + H+ (R07618, EC 1.8.1.4). Catalysed by dihydrolipoyl dehydrogenase: BZ167_02110, BZ167_05520, BZ167_17930.

[Glycine cleavage system (module M00621, complete in this genome)]
1) Glycine + Lipoylprotein <=> [Protein]-S8-aminomethyldihydrolipoyllysine + CO2 (R03425, EC 1.4.4.2). Catalysed by glycine cleavage system P protein (glycine dehydrogenase) subunit 1: BZ167_17655; glycine cleavage system P protein (glycine dehydrogenase) subunit 2: BZ167_17660.
2) [Protein]-S8-aminomethyldihydrolipoyllysine + Tetrahydrofolate <=> Dihydrolipoylprotein + 5,10-Methylenetetrahydrofolate + Ammonia (R04125, EC 2.1.2.10). Catalysed by glycine cleavage system T protein (aminomethyltransferase): BZ167_17650.
3) Dihydrolipoylprotein <=> Lipoylprotein. Dihydrolipoylprotein + NAD+ <=> Lipoylprotein + NADH + H+ (R03815, EC 1.8.1.4). Catalysed by dihydrolipoyl dehydrogenase: BZ167_02110, BZ167_05520, BZ167_17930.
4) From the substrate of step 2: Glycine + Tetrahydrofolate => Ammonia + 5,10-Methylenetetrahydrofolate. Glycine + Tetrahydrofolate + NAD+ <=> 5,10-Methylenetetrahydrofolate + Ammonia + CO2 + NADH + H+ (R01221, EC 1.4.1.27). Catalysed by glycine cleavage system P protein (glycine dehydrogenase) subunit 1: BZ167_17655; glycine cleavage system P protein (glycine dehydrogenase) subunit 2: BZ167_17660; dihydrolipoyl dehydrogenase: BZ167_02110, BZ167_05520, BZ167_17930; glycine cleavage system T protein (aminomethyltransferase): BZ167_17650; glycine cleavage system H protein: BZ167_13960.

[Lipoic acid biosynthesis, animals and bacteria, octanoyl-ACP => dihydrolipoyl-H => dihydrolipoyl-E2 (module M00883, complete in this genome)]
1) Octanoyl-[acp] => [Glycine cleavage system H]-N6-octanoyl-L-lysine. Octanoyl-[acp] + Glycine cleavage system H <=> [Glycine cleavage system H]-N6-octanoyl-L-lysine + Acyl-carrier protein (R12428, EC 2.3.1.181). Catalysed by lipoyl(octanoyl) transferase: BZ167_17670.
2) [Glycine cleavage system H]-N6-octanoyl-L-lysine => Dihydrolipoylprotein. [Glycine cleavage system H]-N6-octanoyl-L-lysine + [Fe-S] cluster scaffold protein carrying a [4Fe-4S]2+ cluster + 2 S-Adenosyl-L-methionine + 2 Reduced [2Fe-2S] ferredoxin + 8 H+ <=> Dihydrolipoylprotein + [Fe-S] cluster scaffold protein + 2 Hydrogen sulfide + 4 Fe2+ + 2 L-Methionine + 2 5'-Deoxyadenosine + 2 Oxidized [2Fe-2S] ferredoxin (R12424, EC 2.8.1.8). Catalysed by lipoyl synthase: BZ167_14180.
3) Dihydrolipoylprotein => Enzyme N6-(dihydrolipoyl)lysine. Dihydrolipoylprotein + Lipoyl-carrier protein E2 <=> Glycine cleavage system H + Enzyme N6-(dihydrolipoyl)lysine (R12432, EC 2.3.1.204). Catalysed by lipoyl-[GcvH]:protein N-lipoyltransferase: BZ167_11400.

[Further reactions]
* [Lipoyl-carrier protein E2]-N6-octanoyl-L-lysine => Enzyme N6-(dihydrolipoyl)lysine. [Lipoyl-carrier protein E2]-N6-octanoyl-L-lysine + [Fe-S] cluster scaffold protein carrying a [4Fe-4S]2+ cluster + 2 S-Adenosyl-L-methionine + 2 Reduced [2Fe-2S] ferredoxin + 8 H+ <=> Enzyme N6-(dihydrolipoyl)lysine + [Fe-S] cluster scaffold protein + 2 Hydrogen sulfide + 4 Fe2+ + 2 L-Methionine + 2 5'-Deoxyadenosine + 2 Oxidized [2Fe-2S] ferredoxin (R12423, EC 2.8.1.8). Catalysed by lipoyl synthase: BZ167_14180.
* Links Enzyme N6-(dihydrolipoyl)lysine + 2-Methylpropanoyl-CoA and [Dihydrolipoyllysine-residue (2-methylpropanoyl)transferase] S-(2-methylpropanoyl)dihydrolipoyllysine. 2-Methylpropanoyl-CoA + Enzyme N6-(dihydrolipoyl)lysine <=> CoA + [Dihydrolipoyllysine-residue (2-methylpropanoyl)transferase] S-(2-methylpropanoyl)dihydrolipoyllysine (R02662, EC 2.3.1.168). Catalysed by 2-oxoisovalerate dehydrogenase E2 component (dihydrolipoyl transacylase): BZ167_17945.
* Links Enzyme N6-(dihydrolipoyl)lysine + (S)-2-Methylbutanoyl-CoA and [Dihydrolipoyllysine-residue (2-methylpropanoyl)transferase] S-(2-methylbutanoyl)dihydrolipoyllysine. (S)-2-Methylbutanoyl-CoA + Enzyme N6-(dihydrolipoyl)lysine <=> CoA + [Dihydrolipoyllysine-residue (2-methylpropanoyl)transferase] S-(2-methylbutanoyl)dihydrolipoyllysine (R03174, EC 2.3.1.168). Catalysed by 2-oxoisovalerate dehydrogenase E2 component (dihydrolipoyl transacylase): BZ167_17945.
* Links Enzyme N6-(dihydrolipoyl)lysine + 3-Methylbutanoyl-CoA and [Dihydrolipoyllysine-residue (2-methylpropanoyl)transferase] S-(3-methylbutanoyl)dihydrolipoyllysine. 3-Methylbutanoyl-CoA + Enzyme N6-(dihydrolipoyl)lysine <=> CoA + [Dihydrolipoyllysine-residue (2-methylpropanoyl)transferase] S-(3-methylbutanoyl)dihydrolipoyllysine (R04097, EC 2.3.1.168). Catalysed by 2-oxoisovalerate dehydrogenase E2 component (dihydrolipoyl transacylase): BZ167_17945.
* 2-Oxoglutarate + Thiamin diphosphate => 3-Carboxy-1-hydroxypropyl-ThPP. 2-Oxoglutarate + Thiamin diphosphate <=> 3-Carboxy-1-hydroxypropyl-ThPP + CO2 (R00621, EC 1.2.4.2). Catalysed by 2-oxoglutarate dehydrogenase E1 component: BZ167_19470.
* 3-Carboxy-1-hydroxypropyl-ThPP + Enzyme N6-(lipoyl)lysine <=> [Dihydrolipoyllysine-residue succinyltransferase] S-succinyldihydrolipoyllysine + Thiamin diphosphate (R03316, EC 1.2.4.2). Catalysed by 2-oxoglutarate dehydrogenase E1 component: BZ167_19470.
* Links Thiamin diphosphate + 3-Methyl-2-oxobutanoic acid and 2-Methyl-1-hydroxypropyl-ThPP. 3-Methyl-2-oxobutanoic acid + Thiamin diphosphate <=> 2-Methyl-1-hydroxypropyl-ThPP + CO2 (R07599, EC 1.2.4.4). Catalysed by 2-oxoisovalerate dehydrogenase E1 component subunit alpha: BZ167_17935; 2-oxoisovalerate dehydrogenase E1 component subunit beta: BZ167_17940.
* Links 2-Methyl-1-hydroxypropyl-ThPP + Enzyme N6-(lipoyl)lysine and Thiamin diphosphate + [Dihydrolipoyllysine-residue (2-methylpropanoyl)transferase] S-(2-methylpropanoyl)dihydrolipoyllysine. 2-Methyl-1-hydroxypropyl-ThPP + Enzyme N6-(lipoyl)lysine <=> [Dihydrolipoyllysine-residue (2-methylpropanoyl)transferase] S-(2-methylpropanoyl)dihydrolipoyllysine + Thiamin diphosphate (R07600, EC 1.2.4.4). Catalysed by 2-oxoisovalerate dehydrogenase E1 component subunit alpha: BZ167_17935; 2-oxoisovalerate dehydrogenase E1 component subunit beta: BZ167_17940.
* Links Thiamin diphosphate + 4-Methyl-2-oxopentanoate and 3-Methyl-1-hydroxybutyl-ThPP. 4-Methyl-2-oxopentanoate + Thiamin diphosphate <=> 3-Methyl-1-hydroxybutyl-ThPP + CO2 (R07601, EC 1.2.4.4). Catalysed by 2-oxoisovalerate dehydrogenase E1 component subunit alpha: BZ167_17935; 2-oxoisovalerate dehydrogenase E1 component subunit beta: BZ167_17940.
* Links 3-Methyl-1-hydroxybutyl-ThPP + Enzyme N6-(lipoyl)lysine and Thiamin diphosphate + [Dihydrolipoyllysine-residue (2-methylpropanoyl)transferase] S-(3-methylbutanoyl)dihydrolipoyllysine. 3-Methyl-1-hydroxybutyl-ThPP + Enzyme N6-(lipoyl)lysine <=> [Dihydrolipoyllysine-residue (2-methylpropanoyl)transferase] S-(3-methylbutanoyl)dihydrolipoyllysine + Thiamin diphosphate (R07602, EC 1.2.4.4). Catalysed by 2-oxoisovalerate dehydrogenase E1 component subunit alpha: BZ167_17935; 2-oxoisovalerate dehydrogenase E1 component subunit beta: BZ167_17940.
* Links Thiamin diphosphate + (S)-3-Methyl-2-oxopentanoic acid and 2-Methyl-1-hydroxybutyl-ThPP. (S)-3-Methyl-2-oxopentanoic acid + Thiamin diphosphate <=> 2-Methyl-1-hydroxybutyl-ThPP + CO2 (R07603, EC 1.2.4.4). Catalysed by 2-oxoisovalerate dehydrogenase E1 component subunit alpha: BZ167_17935; 2-oxoisovalerate dehydrogenase E1 component subunit beta: BZ167_17940.
* Links 2-Methyl-1-hydroxybutyl-ThPP + Enzyme N6-(lipoyl)lysine and Thiamin diphosphate + [Dihydrolipoyllysine-residue (2-methylpropanoyl)transferase] S-(2-methylbutanoyl)dihydrolipoyllysine. 2-Methyl-1-hydroxybutyl-ThPP + Enzyme N6-(lipoyl)lysine <=> [Dihydrolipoyllysine-residue (2-methylpropanoyl)transferase] S-(2-methylbutanoyl)dihydrolipoyllysine + Thiamin diphosphate (R07604, EC 1.2.4.4). Catalysed by 2-oxoisovalerate dehydrogenase E1 component subunit alpha: BZ167_17935; 2-oxoisovalerate dehydrogenase E1 component subunit beta: BZ167_17940.
* [Dihydrolipoyllysine-residue succinyltransferase] S-glutaryldihydrolipoyllysine => Enzyme N6-(dihydrolipoyl)lysine + Glutaryl-CoA. Glutaryl-CoA + Enzyme N6-(dihydrolipoyl)lysine <=> CoA + [Dihydrolipoyllysine-residue succinyltransferase] S-glutaryldihydrolipoyllysine (R02571, EC 2.3.1.61). Catalysed by 2-oxoglutarate dehydrogenase E2 component (dihydrolipoamide succinyltransferase): BZ167_19475.
* [Dihydrolipoyllysine-residue succinyltransferase] S-succinyldihydrolipoyllysine => Succinyl-CoA + Enzyme N6-(dihydrolipoyl)lysine. Succinyl-CoA + Enzyme N6-(dihydrolipoyl)lysine <=> CoA + [Dihydrolipoyllysine-residue succinyltransferase] S-succinyldihydrolipoyllysine (R02570, EC 2.3.1.61). Catalysed by 2-oxoglutarate dehydrogenase E2 component (dihydrolipoamide succinyltransferase): BZ167_19475.
* (R)-Lipoate => Lipoyl-AMP. ATP + (R)-Lipoate <=> Diphosphate + Lipoyl-AMP (R07770, EC 6.3.1.20). Catalysed by lipoate---protein ligase: BZ167_04375.
* Octanoic acid => [Lipoyl-carrier protein E2]-N6-octanoyl-L-lysine. ATP + Octanoic acid + Lipoyl-carrier protein E2 <=> [Lipoyl-carrier protein E2]-N6-octanoyl-L-lysine + AMP + Diphosphate (R12429, EC 6.3.1.20). Catalysed by lipoate---protein ligase: BZ167_04375.
* (R)-Lipoate => Lipoylprotein. ATP + (R)-Lipoate + Glycine cleavage system H <=> Lipoylprotein + AMP + Diphosphate (R12433, EC 6.3.1.20). Catalysed by lipoate---protein ligase: BZ167_04375.
* Dihydrolipoate => Dihydrolipoyl-AMP. ATP + Dihydrolipoate <=> Dihydrolipoyl-AMP + Diphosphate (R12434). Catalysed by lipoate---protein ligase: BZ167_04375.
* (R)-Lipoate => Enzyme N6-(lipoyl)lysine. ATP + (R)-Lipoate + Lipoyl-carrier protein E2 <=> Enzyme N6-(lipoyl)lysine + AMP + Diphosphate (R12449, EC 6.3.1.20). Catalysed by lipoate---protein ligase: BZ167_04375.

[Modules complete in this genome]
* Glycine cleavage system (M00621)
* Pyruvate oxidation, pyruvate => acetyl-CoA (M00307)
* Lipoic acid biosynthesis, animals and bacteria, octanoyl-ACP => dihydrolipoyl-H => dihydrolipoyl-E2 (M00883)
